pyrimidine deoxyribonucleotides de novo biosynthesis I in an organism or community that the file does not name
Subsystem of output_pathwaytools_HS (PaulineGHG/aucomana), a genome-scale metabolic model of an organism or community that the file does not name. It holds 8 reactions and 11 genes.

1. ribonucleoside-diphosphate reductase (CDPREDUCT-RXN)
   CDP + a reduced thioredoxin → dCDP + an oxidized thioredoxin + H2O  (cytosol)
   Genes: (CP000802_1_2801) or (CP000802_1_2365) or (CP000802_1_2920) or (CP000802_1_2364) or (CP000802_1_2802)

2. nucleoside diphosphate kinase (DCDPKIN-RXN)
   dCDP + ATP → dCTP + ADP  (cytosol)
   Genes: CP000802_1_2656

3. ribonucleoside-diphosphate reductase (UDPREDUCT-RXN)
   UDP + a reduced thioredoxin → dUDP + an oxidized thioredoxin + H2O  (cytosol)
   Genes: (CP000802_1_2801) or (CP000802_1_2365) or (CP000802_1_2920) or (CP000802_1_2364) or (CP000802_1_2802)

4. nucleoside diphosphate kinase (DUDPKIN-RXN)
   dUDP + ATP → dUTP + ADP  (cytosol)
   Genes: CP000802_1_2656

5. dUTP diphosphatase (DUTP-PYROP-RXN)
   dUTP + H2O → H+ + dUMP + diphosphate  (cytosol)
   Genes: CP000802_1_3851

6. thymidylate synthase (THYMIDYLATESYN-RXN)
   a 5,10-methylenetetrahydrofolate + dUMP → dTMP + a 7,8-dihydrofolate  (cytosol)
   Genes: CP000802_1_2966

7. flagellar L-ring protein FlgH (DTMPKI-RXN)
   ATP + dTMP → ADP + dTDP  (cytosol)
   Genes: (CP000802_1_1196) or (CP000802_1_1215) or (CP000802_1_1160)

8. nucleoside diphosphate kinase (DTDPKIN-RXN)
   dTDP + ATP → dTTP + ADP  (cytosol)
   Genes: CP000802_1_2656